A KEGG organism pathway
Organism: Helicobacter pylori v225d (Prokaryotes > Bacteria > Campylobacterota > Helicobacter)
Derived from the reference map by orthology, which does not show that the pathway is active here.
Only part of this genome's gene assignments is listed here.

## Reactions
  Acetyl-CoA => Acetoacetyl-CoA. 2 Acetyl-CoA <=> CoA + Acetoacetyl-CoA (R00238, EC 2.3.1.9). Catalysed by acetyl-CoA C-acetyltransferase: HPV225_0697.
  Glycolate + Oxygen <=> Glyoxylate + Hydrogen peroxide (R00475, EC 1.1.3.15). Catalysed by glycolate dehydrogenase FAD-linked subunit: glcD (HPV225_0504).
  Hydrogen peroxide => Oxygen. 2 Hydrogen peroxide <=> Oxygen + 2 H2O (R00009, EC 1.11.1.6). Catalysed by catalase: HPV225_0485, HPV225_0897.
  Glycine => L-Serine. 5,10-Methylenetetrahydrofolate + Glycine + H2O <=> Tetrahydrofolate + L-Serine (R00945, EC 2.1.2.1). Catalysed by glycine hydroxymethyltransferase: HPV225_0199.
  Acetyl-CoA + Oxaloacetate <=> Citrate. Citrate + CoA <=> Acetyl-CoA + H2O + Oxaloacetate (R00351, EC 2.3.3.1). Catalysed by citrate synthase: gltA (HPV225_0034).
  Citrate <=> cis-Aconitate. Citrate <=> cis-Aconitate + H2O (R01325, EC 4.2.1.3). Catalysed by aconitate hydratase 2 / 2-methylisocitrate dehydratase: acnB (HPV225_0790).
  cis-Aconitate <=> Isocitrate. Isocitrate <=> cis-Aconitate + H2O (R01900, EC 4.2.1.3). Catalysed by aconitate hydratase 2 / 2-methylisocitrate dehydratase: acnB.
  Glycolate => Glyoxylate. Glycolate + Acceptor <=> Glyoxylate + Reduced acceptor (R00476, EC 1.1.99.14). Catalysed by glycolate dehydrogenase FAD-linked subunit: glcD.
  L-Glutamate => L-Glutamine. ATP + L-Glutamate + Ammonia <=> ADP + Orthophosphate + L-Glutamine (R00253, EC 6.3.1.2). Catalysed by glutamine synthetase: glnA (HPV225_0507).
  4-Hydroxy-2-oxoglutarate <=> Pyruvate + Glyoxylate (R00470, EC 4.1.3.42). Catalysed by 2-dehydro-3-deoxyphosphogluconate aldolase / (4S)-4-hydroxy-2-oxoglutarate aldolase: eda (HPV225_1117).
  N-Formylderivatives => Formate. Formamide + H2O <=> Formate + Ammonia (R00524, EC 3.5.1.49). Catalysed by formamidase: HPV225_1272.
  N-Formylderivatives => Formate. 10-Formyltetrahydrofolate + H2O <=> Formate + Tetrahydrofolate (R00944, EC 3.5.1.10). Catalysed by formyltetrahydrofolate deformylase: purU (HPV225_1483).

The pathway described above: Glyoxylate and dicarboxylate metabolism - Helicobacter pylori v225d
KEGG pathway hpv00630
Class: Metabolism > Carbohydrate metabolism
